Pathway: Metabolic pathways - Pseudomonas putida H8234 (part 3 of 10)
KEGG pathway pput01100
Organism: Pseudomonas putida H8234 (Prokaryotes > Bacteria > other Gammaproteobacteria > Pseudomonas)
Projected from a reference pathway through KEGG orthologs, so not all of it need apply to this organism.

[Siroheme biosynthesis, glutamyl-tRNA => siroheme (module M00846, complete in this genome)]
6. Uroporphyrinogen III <=> Precorrin 2. 2 S-Adenosyl-L-methionine + Uroporphyrinogen III <=> 2 S-Adenosyl-L-homocysteine + Precorrin 2 (R03194, EC 2.1.1.107). Catalysed by uroporphyrin-III C-methyltransferase / precorrin-2 dehydrogenase / sirohydrochlorin ferrochelatase: L483_22405; uroporphyrin-III C-methyltransferase: L483_00635.
7. Precorrin 2 <=> Sirohydrochlorin. Precorrin 2 + NAD+ <=> Sirohydrochlorin + NADH + H+ (R03947, EC 1.3.1.76). Catalysed by uroporphyrin-III C-methyltransferase / precorrin-2 dehydrogenase / sirohydrochlorin ferrochelatase: L483_22405.
8. Sirohydrochlorin <=> Siroheme. Siroheme + 2 H+ <=> Fe2+ + Sirohydrochlorin (R02864, EC 4.99.1.4). Catalysed by uroporphyrin-III C-methyltransferase / precorrin-2 dehydrogenase / sirohydrochlorin ferrochelatase: L483_22405.

[PreQ1 biosynthesis, GTP => 7-Aminomethyl-7-deazaguanine (module M00988, complete in this genome)]
1. GTP <=> Formamidopyrimidine nucleoside triphosphate. GTP + H2O <=> Formamidopyrimidine nucleoside triphosphate (R00428, EC 3.5.4.16). Catalysed by GTP cyclohydrolase IA: L483_06645, L483_20190; GTP cyclohydrolase IB: L483_31955.
2. Formamidopyrimidine nucleoside triphosphate <=> 2,5-Diaminopyrimidine nucleoside triphosphate. Formamidopyrimidine nucleoside triphosphate + H2O <=> 2,5-Diaminopyrimidine nucleoside triphosphate + Formate (R05046, EC 3.5.4.16). Catalysed by GTP cyclohydrolase IA: L483_06645, L483_20190; GTP cyclohydrolase IB: L483_31955.
3. 2,5-Diaminopyrimidine nucleoside triphosphate <=> 2,5-Diamino-6-(5'-triphosphoryl-3',4'-trihydroxy-2'-oxopentyl)-amino-4-oxopyrimidine (R05048, EC 3.5.4.16). Catalysed by GTP cyclohydrolase IA: L483_06645, L483_20190; GTP cyclohydrolase IB: L483_31955.
4. 2,5-Diamino-6-(5'-triphosphoryl-3',4'-trihydroxy-2'-oxopentyl)-amino-4-oxopyrimidine <=> 7,8-Dihydroneopterin 3'-triphosphate. 7,8-Dihydroneopterin 3'-triphosphate + H2O <=> 2,5-Diamino-6-(5'-triphosphoryl-3',4'-trihydroxy-2'-oxopentyl)-amino-4-oxopyrimidine (R04639, EC 3.5.4.16). Catalysed by GTP cyclohydrolase IA: L483_06645, L483_20190; GTP cyclohydrolase IB: L483_31955.
5. 7,8-Dihydroneopterin 3'-triphosphate <=> 6-Carboxy-5,6,7,8-tetrahydropterin. 7,8-Dihydroneopterin 3'-triphosphate + H2O <=> 6-Carboxy-5,6,7,8-tetrahydropterin + Acetaldehyde + Triphosphate (R09959, EC 4.1.2.50). Catalysed by 6-pyruvoyltetrahydropterin/6-carboxytetrahydropterin synthase: L483_09465.
6. 6-Carboxy-5,6,7,8-tetrahydropterin <=> 7-Carboxy-7-carbaguanine. 6-Carboxy-5,6,7,8-tetrahydropterin <=> 7-Carboxy-7-carbaguanine + Ammonia (R10002, EC 4.3.99.3). Catalysed by 7-carboxy-7-deazaguanine synthase: L483_25300.
7. 7-Carboxy-7-carbaguanine <=> 7-Cyano-7-carbaguanine. 2 ATP + Ammonia + 7-Carboxy-7-carbaguanine <=> 2 AMP + 2 Diphosphate + 7-Cyano-7-carbaguanine (R09978, EC 6.3.4.20). Catalysed by 7-cyano-7-deazaguanine synthase: L483_25295.
8. 7-Cyano-7-carbaguanine <=> 7-Aminomethyl-7-carbaguanine. 7-Aminomethyl-7-carbaguanine + 2 NADP+ <=> 7-Cyano-7-carbaguanine + 2 NADPH + 2 H+ (R07605, EC 1.7.1.13). Catalysed by 7-cyano-7-deazaguanine reductase: queF (L483_08045).

[Shikimate pathway, phosphoenolpyruvate + erythrose-4P => chorismate (module M00022, complete in this genome)]
1. Phosphoenolpyruvate + D-Erythrose 4-phosphate <=> 2-Dehydro-3-deoxy-D-arabino-heptonate 7-phosphate. Phosphoenolpyruvate + D-Erythrose 4-phosphate + H2O <=> 2-Dehydro-3-deoxy-D-arabino-heptonate 7-phosphate + Orthophosphate (R01826, EC 2.5.1.54). Catalysed by 3-deoxy-7-phosphoheptulonate synthase: L483_06845, L483_09380, L483_18000.
2. 2-Dehydro-3-deoxy-D-arabino-heptonate 7-phosphate <=> 3-Dehydroquinate. 2-Dehydro-3-deoxy-D-arabino-heptonate 7-phosphate <=> 3-Dehydroquinate + Orthophosphate (R03083, EC 4.2.3.4). Catalysed by 3-dehydroquinate synthase: L483_30535.
3. 3-Dehydroquinate <=> 3-Dehydroshikimate. 3-Dehydroquinate <=> 3-Dehydroshikimate + H2O (R03084, EC 4.2.1.10). Catalysed by 3-dehydroquinate dehydratase II: L483_02930, L483_09775, L483_14380.
4. 3-Dehydroshikimate <=> Shikimate. Shikimate + NADP+ <=> 3-Dehydroshikimate + NADPH + H+ (R02413, EC 1.1.1.25). Catalysed by shikimate dehydrogenase: aroE (L483_00015), aroE (L483_10380), L483_19715.
5. Shikimate <=> Shikimate 3-phosphate. ATP + Shikimate <=> ADP + Shikimate 3-phosphate (R02412, EC 2.7.1.71). Catalysed by shikimate kinase: aroK (L483_30540).
6. Shikimate 3-phosphate <=> 5-O-(1-Carboxyvinyl)-3-phosphoshikimate. Phosphoenolpyruvate + Shikimate 3-phosphate <=> Orthophosphate + 5-O-(1-Carboxyvinyl)-3-phosphoshikimate (R03460, EC 2.5.1.19). Catalysed by cyclohexadieny/prephenate dehydrogenase / 3-phosphoshikimate 1-carboxyvinyltransferase: L483_06375.
7. 5-O-(1-Carboxyvinyl)-3-phosphoshikimate <=> Chorismate. 5-O-(1-Carboxyvinyl)-3-phosphoshikimate <=> Chorismate + Orthophosphate (R01714, EC 4.2.3.5). Catalysed by chorismate synthase: L483_06680.

[Pyridoxal phosphate biosynthesis, erythrose-4P => pyridoxal-P (module M00124, complete in this genome)]
1. D-Erythrose 4-phosphate <=> 4-Phospho-D-erythronate. D-Erythrose 4-phosphate + NAD+ + H2O <=> 4-Phospho-D-erythronate + NADH + H+ (R01825, EC 1.2.1.72). Catalysed by D-erythrose 4-phosphate dehydrogenase: gapA (L483_29970).
2. 4-Phospho-D-erythronate <=> 2-Oxo-3-hydroxy-4-phosphobutanoate. 4-Phospho-D-erythronate + NAD+ <=> 2-Oxo-3-hydroxy-4-phosphobutanoate + NADH + H+ (R04210, EC 1.1.1.290). Catalysed by erythronate-4-phosphate dehydrogenase: L483_07825.
3. 2-Oxo-3-hydroxy-4-phosphobutanoate <=> O-Phospho-4-hydroxy-L-threonine. O-Phospho-4-hydroxy-L-threonine + 2-Oxoglutarate <=> 2-Oxo-3-hydroxy-4-phosphobutanoate + L-Glutamate (R05085, EC 2.6.1.52). Catalysed by phosphoserine aminotransferase: L483_06365.
4. O-Phospho-4-hydroxy-L-threonine <=> 2-Amino-3-oxo-4-phosphonooxybutyrate. O-Phospho-4-hydroxy-L-threonine + NAD+ <=> 2-Amino-3-oxo-4-phosphonooxybutyrate + NADH + H+ (R05681, EC 1.1.1.262). Catalysed by 4-hydroxythreonine-4-phosphate dehydrogenase: pdxA (L483_02050).
5. 2-Amino-3-oxo-4-phosphonooxybutyrate <=> 3-Amino-2-oxopropyl phosphate. 2-Amino-3-oxo-4-phosphonooxybutyrate <=> 3-Amino-2-oxopropyl phosphate + CO2 (R07406, EC 1.1.1.262). Catalysed by 4-hydroxythreonine-4-phosphate dehydrogenase: pdxA.
6. 3-Amino-2-oxopropyl phosphate <=> Pyridoxine phosphate. 3-Amino-2-oxopropyl phosphate + 1-Deoxy-D-xylulose 5-phosphate <=> Pyridoxine phosphate + Orthophosphate + 2 H2O (R05838, EC 2.6.99.2). Catalysed by pyridoxine 5-phosphate synthase: L483_26260.
7. Pyridoxine phosphate <=> Pyridoxal phosphate. Pyridoxine phosphate + Oxygen <=> Hydrogen peroxide + Pyridoxal phosphate (R00278, EC 1.4.3.5). Catalysed by pyridoxamine 5'-phosphate oxidase: L483_25790.

[Betaine degradation, bacteria, betaine => pyruvate (module M00975, complete in this genome)]
1. Betaine <=> N,N-Dimethylglycine. Betaine + NADH + H+ + Oxygen <=> N,N-Dimethylglycine + NAD+ + Formaldehyde + H2O (R13016, EC 1.14.13.251). Catalysed by glycine betaine monooxygenase A: L483_01600; glycine betaine monooxygenase B: L483_01605.
2. N,N-Dimethylglycine <=> Sarcosine. N,N-Dimethylglycine + 2 Oxidized ferredoxin + H2O <=> Sarcosine + Formaldehyde + 2 Reduced ferredoxin + 2 H+ (R13028, EC 1.5.7.3). Catalysed by N,N-dimethylglycine/sarcosine dehydrogenase: L483_01570; N,N-dimethylglycine/sarcosine dehydrogenase ferredoxin subunit: L483_01575; N,N-dimethylglycine/sarcosine catabolism electron transfer flavoprotein subunit alpha: L483_01580; N,N-dimethylglycine/sarcosine catabolism electron transfer flavoprotein subunit beta: L483_01585.
3. Sarcosine <=> Glycine. Sarcosine + H2O + Oxygen <=> Glycine + Formaldehyde + Hydrogen peroxide (R00610, EC 1.5.3.1). Catalysed by sarcosine oxidase, subunit alpha: L483_01655, L483_16975, L483_19880; sarcosine oxidase, subunit beta: L483_01645, L483_16965, L483_19870; sarcosine oxidase, subunit delta: L483_01650, L483_16970, L483_19875; sarcosine oxidase, subunit gamma: L483_01660, L483_16980, L483_19885. Alternatively: Sarcosine + Tetrahydrofolate + Oxygen <=> Glycine + 5,10-Methylenetetrahydrofolate + Hydrogen peroxide (R12967, EC 1.5.3.24). Catalysed by sarcosine oxidase, subunit alpha: L483_01655, L483_16975, L483_19880; sarcosine oxidase, subunit beta: L483_01645, L483_16965, L483_19870; sarcosine oxidase, subunit delta: L483_01650, L483_16970, L483_19875; sarcosine oxidase, subunit gamma: L483_01660, L483_16980, L483_19885. Alternatively: Sarcosine + 2 Oxidized ferredoxin + H2O <=> Glycine + Formaldehyde + 2 Reduced ferredoxin + 2 H+ (R13029, EC 1.5.7.3). Catalysed by N,N-dimethylglycine/sarcosine dehydrogenase: L483_01570; N,N-dimethylglycine/sarcosine dehydrogenase ferredoxin subunit: L483_01575; N,N-dimethylglycine/sarcosine catabolism electron transfer flavoprotein subunit alpha: L483_01580; N,N-dimethylglycine/sarcosine catabolism electron transfer flavoprotein subunit beta: L483_01585.
4. Glycine <=> L-Serine. 5,10-Methylenetetrahydrofolate + Glycine + H2O <=> Tetrahydrofolate + L-Serine (R00945, EC 2.1.2.1). Catalysed by glycine hydroxymethyltransferase: glyA (L483_01640), glyA (L483_03410), glyA (L483_11005).
5. L-Serine <=> Pyruvate. L-Serine <=> Pyruvate + Ammonia (R00220, EC 4.3.1.17, 4.3.1.19). Catalysed by L-serine dehydratase: L483_01515, L483_04805, L483_17745; threonine dehydratase: L483_17520, L483_18085, L483_30880; L-serine/L-threonine ammonia-lyase: L483_12875.

[UDP-MurNAc biosynthesis, Fru-6P => UDP-MurNAc (module M00995, complete in this genome)]
1. D-Fructose 6-phosphate <=> D-Glucosamine 6-phosphate. L-Glutamine + D-Fructose 6-phosphate <=> L-Glutamate + D-Glucosamine 6-phosphate (R00768, EC 2.6.1.16). Catalysed by glutamine---fructose-6-phosphate transaminase (isomerizing): L483_32185.
2. D-Glucosamine 6-phosphate <=> alpha-D-Glucosamine 1-phosphate. alpha-D-Glucosamine 1-phosphate <=> D-Glucosamine 6-phosphate (R02060, EC 5.4.2.10). Catalysed by phosphoglucosamine mutase: glmM (L483_28150).
3. alpha-D-Glucosamine 1-phosphate <=> N-Acetyl-alpha-D-glucosamine 1-phosphate. Acetyl-CoA + alpha-D-Glucosamine 1-phosphate <=> CoA + N-Acetyl-alpha-D-glucosamine 1-phosphate (R05332, EC 2.3.1.157). Catalysed by bifunctional UDP-N-acetylglucosamine pyrophosphorylase / glucosamine-1-phosphate N-acetyltransferase: L483_02960, glmU (L483_32195).
4. N-Acetyl-alpha-D-glucosamine 1-phosphate <=> UDP-N-acetyl-alpha-D-glucosamine. UTP + N-Acetyl-alpha-D-glucosamine 1-phosphate <=> Diphosphate + UDP-N-acetyl-alpha-D-glucosamine (R00416, EC 2.7.7.23). Catalysed by bifunctional UDP-N-acetylglucosamine pyrophosphorylase / glucosamine-1-phosphate N-acetyltransferase: L483_02960, glmU.
5. UDP-N-acetyl-alpha-D-glucosamine <=> UDP-N-acetyl-3-(1-carboxyvinyl)-D-glucosamine. Phosphoenolpyruvate + UDP-N-acetyl-alpha-D-glucosamine <=> UDP-N-acetyl-3-(1-carboxyvinyl)-D-glucosamine + Orthophosphate (R00660, EC 2.5.1.7). Catalysed by UDP-N-acetylglucosamine 1-carboxyvinyltransferase: L483_04695.
6. UDP-N-acetyl-3-(1-carboxyvinyl)-D-glucosamine <=> UDP-N-acetylmuramate. UDP-N-acetylmuramate + NAD+ <=> UDP-N-acetyl-3-(1-carboxyvinyl)-D-glucosamine + NADH + H+ (R03191, EC 1.3.1.98). Catalysed by UDP-N-acetylmuramate dehydrogenase: L483_07040. Alternatively: UDP-N-acetylmuramate + NADP+ <=> UDP-N-acetyl-3-(1-carboxyvinyl)-D-glucosamine + NADPH + H+ (R03192, EC 1.3.1.98). Catalysed by UDP-N-acetylmuramate dehydrogenase: L483_07040.

[Tryptophan biosynthesis, chorismate => tryptophan (module M00023, complete in this genome)]
1. Chorismate <=> Anthranilate. Chorismate + Ammonia <=> Anthranilate + Pyruvate + H2O (R00985, EC 4.1.3.27). Catalysed by anthranilate synthase component I: L483_02125; anthranilate synthase component II: L483_02135. Alternatively: Chorismate + L-Glutamine <=> Anthranilate + Pyruvate + L-Glutamate (R00986, EC 4.1.3.27). Catalysed by anthranilate synthase component I: L483_02125; anthranilate synthase component II: L483_02135.
2. Anthranilate <=> N-(5-Phospho-D-ribosyl)anthranilate. N-(5-Phospho-D-ribosyl)anthranilate + Diphosphate <=> Anthranilate + 5-Phospho-alpha-D-ribose 1-diphosphate (R01073, EC 2.4.2.18). Catalysed by anthranilate phosphoribosyltransferase: trpD (L483_02140).
3. N-(5-Phospho-D-ribosyl)anthranilate <=> 1-(2-Carboxyphenylamino)-1-deoxy-D-ribulose 5-phosphate (R03509, EC 5.3.1.24). Catalysed by phosphoribosylanthranilate isomerase: L483_07295.
4. 1-(2-Carboxyphenylamino)-1-deoxy-D-ribulose 5-phosphate <=> Indoleglycerol phosphate. 1-(2-Carboxyphenylamino)-1-deoxy-D-ribulose 5-phosphate <=> Indoleglycerol phosphate + CO2 + H2O (R03508, EC 4.1.1.48). Catalysed by indole-3-glycerol phosphate synthase: trpC (L483_02145).
5. Indoleglycerol phosphate <=> L-Tryptophan. L-Serine + Indoleglycerol phosphate <=> L-Tryptophan + D-Glyceraldehyde 3-phosphate + H2O (R02722, EC 4.2.1.20). Catalysed by tryptophan synthase alpha chain: trpA (L483_00050); tryptophan synthase beta chain: L483_00055.

[Ornithine biosynthesis, glutamate => ornithine (module M00028, complete in this genome)]
1. L-Glutamate <=> N-Acetyl-L-glutamate. Acetyl-CoA + L-Glutamate <=> CoA + N-Acetyl-L-glutamate (R00259, EC 2.3.1.1). Catalysed by glutamate N-acetyltransferase / amino-acid N-acetyltransferase: argJ (L483_26925); amino-acid N-acetyltransferase: L483_31095.
2. N-Acetyl-L-glutamate <=> N-Acetyl-L-glutamate 5-phosphate. ATP + N-Acetyl-L-glutamate <=> ADP + N-Acetyl-L-glutamate 5-phosphate (R02649, EC 2.7.2.8). Catalysed by acetylglutamate kinase: L483_31595.
3. N-Acetyl-L-glutamate 5-phosphate <=> N-Acetyl-L-glutamate 5-semialdehyde. N-Acetyl-L-glutamate 5-semialdehyde + Orthophosphate + NADP+ <=> N-Acetyl-L-glutamate 5-phosphate + NADPH + H+ (R03443, EC 1.2.1.38). Catalysed by N-acetyl-gamma-glutamyl-phosphate reductase: argC (L483_02195), L483_19035.
4. N-Acetyl-L-glutamate 5-semialdehyde <=> N-Acetylornithine. N-Acetylornithine + 2-Oxoglutarate <=> N-Acetyl-L-glutamate 5-semialdehyde + L-Glutamate (R02283, EC 2.6.1.11). Catalysed by acetylornithine/N-succinyldiaminopimelate aminotransferase: argD.
5. N-Acetylornithine <=> L-Ornithine. N-Acetylornithine + H2O <=> Acetate + L-Ornithine (R00669, EC 3.5.1.16). Catalysed by acetylornithine deacetylase: L483_18700, L483_31100. Alternatively: N-Acetylornithine + L-Glutamate <=> L-Ornithine + N-Acetyl-L-glutamate (R02282, EC 2.3.1.35). Catalysed by glutamate N-acetyltransferase / amino-acid N-acetyltransferase: argJ.

[Pyrimidine degradation, uracil => beta-alanine, thymine => 3-aminoisobutanoate (module M00046, complete in this genome)]
1. Uracil <=> 5,6-Dihydrouracil. 5,6-Dihydrouracil + NAD+ <=> Uracil + NADH + H+ (R00977, EC 1.3.1.1). Catalysed by dihydropyrimidine dehydrogenase (NAD+) subunit PreT: L483_22580; dihydropyrimidine dehydrogenase (NAD+) subunit PreA: L483_22585.
2. 5,6-Dihydrouracil <=> 3-Ureidopropionate. 5,6-Dihydrouracil + H2O <=> 3-Ureidopropionate (R02269, EC 3.5.2.2). Catalysed by dihydropyrimidinase: L483_22575.
3. 3-Ureidopropionate <=> beta-Alanine. 3-Ureidopropionate + H2O <=> beta-Alanine + CO2 + Ammonia (R00905, EC 3.5.1.6). Catalysed by beta-ureidopropionase / N-carbamoyl-L-amino-acid hydrolase: L483_09980, L483_22565.
4. New starting compound: Thymine <=> (R)-5,6-Dihydrothymine. (R)-5,6-Dihydrothymine + NAD+ <=> Thymine + NADH + H+ (R11026, EC 1.3.1.1). Catalysed by dihydropyrimidine dehydrogenase (NAD+) subunit PreT: L483_22580; dihydropyrimidine dehydrogenase (NAD+) subunit PreA: L483_22585.
5. (R)-5,6-Dihydrothymine <=> (R)-3-Ureidoisobutyrate. (R)-5,6-Dihydrothymine + H2O <=> (R)-3-Ureidoisobutyrate (R03055, EC 3.5.2.2). Catalysed by dihydropyrimidinase: L483_22575.
6. (R)-3-Ureidoisobutyrate <=> (R)-3-Amino-2-methylpropanoate. (R)-3-Ureidoisobutyrate + H2O <=> (R)-3-Amino-2-methylpropanoate + CO2 + Ammonia (R04666, EC 3.5.1.6). Catalysed by beta-ureidopropionase / N-carbamoyl-L-amino-acid hydrolase: L483_09980, L483_22565.

[Glyoxylate cycle (module M00012, complete in this genome)]
1. Acetyl-CoA + Oxaloacetate <=> Citrate. Reaction R00351 (gltA, L483_09435), as in step 1 of module M00009.
2. Citrate <=> cis-Aconitate. Reaction R01325 (L483_09455, L483_07805), as in step 2 of module M00009.
3. cis-Aconitate <=> Isocitrate. Reaction R01900 (L483_09455, L483_07805), as in step 2 of module M00009.
4. Isocitrate <=> Glyoxylate. Isocitrate <=> Succinate + Glyoxylate (R00479, EC 4.1.3.1). Catalysed by isocitrate/methylisocitrate lyase: L483_22920.
5. Acetyl-CoA + Glyoxylate <=> (S)-Malate. (S)-Malate + CoA <=> Acetyl-CoA + H2O + Glyoxylate (R00472, EC 2.3.3.9). Catalysed by malate synthase: L483_01820, L483_19615.
6. (S)-Malate <=> Oxaloacetate. Reaction R00342 (L483_03370), as in step 10 of module M00009.

[Threonine biosynthesis, aspartate => homoserine => threonine (module M00018, complete in this genome)]
1. L-Aspartate <=> 4-Phospho-L-aspartate. Reaction R00480 (L483_24440), as in step 1 of module M00016.
2. 4-Phospho-L-aspartate <=> L-Aspartate 4-semialdehyde. Reaction R02291 (L483_07265), as in step 2 of module M00016.
3. L-Aspartate 4-semialdehyde <=> L-Homoserine. L-Homoserine + NAD+ <=> L-Aspartate 4-semialdehyde + NADH + H+ (R01773, EC 1.1.1.3). Catalysed by homoserine dehydrogenase: L483_05230. Alternatively: L-Homoserine + NADP+ <=> L-Aspartate 4-semialdehyde + NADPH + H+ (R01775, EC 1.1.1.3). Catalysed by homoserine dehydrogenase: L483_05230.
4. L-Homoserine <=> O-Phospho-L-homoserine. ATP + L-Homoserine <=> ADP + O-Phospho-L-homoserine (R01771, EC 2.7.1.39). Catalysed by homoserine kinase type II: L483_00245.
5. O-Phospho-L-homoserine <=> L-Threonine. O-Phospho-L-homoserine + H2O <=> L-Threonine + Orthophosphate (R01466, EC 4.2.3.1). Catalysed by threonine synthase: L483_05235.

[Nicotinate degradation, nicotinate => fumarate (module M00622, complete in this genome)]
1. Nicotinate <=> 6-Hydroxynicotinate. Nicotinate + H2O + 2 Ferricytochrome <=> 6-Hydroxynicotinate + 2 Ferrocytochrome + 2 H+ (R09473, EC 1.17.2.1). Catalysed by nicotinate dehydrogenase subunit A: L483_21725; nicotinate dehydrogenase subunit B: L483_21730.
2. 6-Hydroxynicotinate <=> 2,5-Dihydroxypyridine. 6-Hydroxynicotinate + NADH + Oxygen + H+ <=> 2,5-Dihydroxypyridine + NAD+ + CO2 + H2O (R08764, EC 1.14.13.114). Catalysed by 6-hydroxynicotinate 3-monooxygenase: L483_21710.
3. 2,5-Dihydroxypyridine <=> N-Formylmaleamic acid. 2,5-Dihydroxypyridine + Oxygen <=> N-Formylmaleamic acid (R09125, EC 1.13.11.9). Catalysed by 2,5-dihydroxypyridine 5,6-dioxygenase: L483_21715.
4. N-Formylmaleamic acid <=> Maleamate. N-Formylmaleamic acid + H2O <=> Maleamate + Formate (R09126, EC 3.5.1.106). Catalysed by N-formylmaleamate deformylase: L483_21705.
5. Maleamate <=> Maleic acid. Maleic acid + Ammonia <=> Maleamate + H2O (R03540, EC 3.5.1.107). Catalysed by maleamate amidohydrolase: L483_21695.
6. Maleic acid <=> Fumarate (R01087, EC 5.2.1.1). Catalysed by maleate isomerase: L483_16805, L483_21700.

[Pyrimidine deoxyribonucleotide biosynthesis, UDP => dTTP (module M00938, complete in this genome)]
1. UDP <=> dUDP. Reaction R02018 (L483_25530, L483_25540), as in step 7 of module M00053.
2. dUDP <=> dUTP. Reaction R02331 (L483_04295), as in step 8 of module M00053.
3. dUTP <=> dUMP. dUTP + H2O <=> dUMP + Diphosphate (R02100, EC 3.6.1.23). Catalysed by dUTP diphosphatase: L483_31585.
4. dUMP <=> dTMP. dUMP + 5,10-Methylenetetrahydrofolate <=> Dihydrofolate + dTMP (R02101, EC 2.1.1.45). Catalysed by thymidylate synthase: thyA (L483_30840).
5. dTMP <=> dTDP. ATP + dTMP <=> ADP + dTDP (R02094, EC 2.7.4.9). Catalysed by dTMP kinase: tmk (L483_07115).
6. dTDP <=> dTTP. ATP + dTDP <=> ADP + dTTP (R02093, EC 2.7.4.6). Catalysed by nucleoside-diphosphate kinase: L483_04295.

[Adenine ribonucleotide degradation, AMP => Urate (module M00958, complete in this genome)]
1. AMP <=> IMP. Reaction R00181. No gene is listed for this step.
2. IMP <=> Inosine. IMP + H2O <=> Inosine + Orthophosphate (R01126, EC 3.1.3.5, 3.1.3.-). Catalysed by 5'-nucleotidase: L483_20010, L483_26370; 5'/3'-nucleotidase: L483_05680; GMP/IMP 5'-nucleotidase: L483_01035.
3. From the substrate of step 1: AMP <=> Adenosine. AMP + H2O <=> Adenosine + Orthophosphate (R00183, EC 3.1.3.5). Catalysed by 5'-nucleotidase: L483_20010, L483_26370; 5'/3'-nucleotidase: L483_05680.
4. Adenosine <=> Inosine. Adenosine + H2O <=> Inosine + Ammonia (R01560, EC 3.5.4.4). Catalysed by purine-nucleoside/S-methyl-5'-thioadenosine phosphorylase / adenosine deaminase: L483_03245.
5. Inosine <=> Hypoxanthine. Inosine + Orthophosphate <=> Hypoxanthine + alpha-D-Ribose 1-phosphate (R01863, EC 2.4.2.1). Catalysed by purine-nucleoside/S-methyl-5'-thioadenosine phosphorylase / adenosine deaminase: L483_03245; purine/pyrimidine-nucleoside phosphorylase: L483_23570.
6. Hypoxanthine <=> Xanthine. Hypoxanthine + NAD+ + H2O <=> Xanthine + NADH + H+ (R01768, EC 1.17.1.4). Catalysed by xanthine dehydrogenase YagR molybdenum-binding subunit: L483_11125, L483_11655; xanthine dehydrogenase YagS FAD-binding subunit: L483_11130, L483_11660; xanthine dehydrogenase small subunit: L483_23705; xanthine dehydrogenase large subunit: L483_23710; xanthine dehydrogenase YagT iron-sulfur-binding subunit: L483_11135, L483_11665.
7. Xanthine <=> Urate. Xanthine + NAD+ + H2O <=> Urate + NADH + H+ (R02103, EC 1.17.1.4). Catalysed by xanthine dehydrogenase YagR molybdenum-binding subunit: L483_11125, L483_11655; xanthine dehydrogenase YagS FAD-binding subunit: L483_11130, L483_11660; xanthine dehydrogenase small subunit: L483_23705; xanthine dehydrogenase large subunit: L483_23710; xanthine dehydrogenase YagT iron-sulfur-binding subunit: L483_11135, L483_11665.

[Sulfoquinovose degradation, sulfoglycolytic Entner-Doudoroff pathway, sulfoquinovose => (S)-3-sulfolactate (module M01050, complete in this genome)]
1. 6-Sulfo-alpha-D-quinovose <=> 6-Deoxy-6-sulfo-D-glucono-1,5-lactone. 6-Sulfo-alpha-D-quinovose + NAD+ <=> 6-Deoxy-6-sulfo-D-glucono-1,5-lactone + NADH + H+ (R13567, EC 1.1.1.390). Catalysed by sulfoquinovose 1-dehydrogenase: L483_11445.
2. New starting compound: 6-Sulfo-beta-D-quinovose <=> 6-Deoxy-6-sulfo-D-glucono-1,5-lactone. 6-Sulfo-beta-D-quinovose + NAD+ <=> 6-Deoxy-6-sulfo-D-glucono-1,5-lactone + NADH + H+ (R13568, EC 1.1.1.390). Catalysed by sulfoquinovose 1-dehydrogenase: L483_11445.
3. 6-Deoxy-6-sulfo-D-glucono-1,5-lactone <=> 6-Deoxy-6-sulfo-D-gluconate. 6-Deoxy-6-sulfo-D-glucono-1,5-lactone + H2O <=> 6-Deoxy-6-sulfo-D-gluconate (R11242, EC 3.1.1.99). Catalysed by 6-deoxy-6-sulfogluconolactonase: L483_11440.
4. 6-Deoxy-6-sulfo-D-gluconate <=> 2-Dehydro-3,6-dideoxy-6-sulfo-D-gluconate. 6-Deoxy-6-sulfo-D-gluconate <=> 2-Dehydro-3,6-dideoxy-6-sulfo-D-gluconate + H2O (R11214, EC 4.2.1.162). Catalysed by 6-deoxy-6-sulfo-D-gluconate dehydratase: L483_11450.
5. 2-Dehydro-3,6-dideoxy-6-sulfo-D-gluconate <=> (2S)-3-Sulfolactaldehyde. 2-Dehydro-3,6-dideoxy-6-sulfo-D-gluconate <=> (2S)-3-Sulfolactaldehyde + Pyruvate (R11213, EC 4.1.2.58). Catalysed by 2-dehydro-3,6-dideoxy-6-sulfogluconate aldolase: L483_11395.
6. (2S)-3-Sulfolactaldehyde <=> (S)-3-Sulfolactate. (2S)-3-Sulfolactaldehyde + NADP+ + H2O <=> (S)-3-Sulfolactate + NADPH + H+ (R11678, EC 1.2.1.97). Catalysed by 3-sulfolactaldehyde dehydrogenase: gabD (L483_11455).

[Guanine ribonucleotide biosynthesis, IMP => GDP,GTP (module M00050, complete in this genome)]
1. IMP <=> Xanthosine 5'-phosphate. IMP + NAD+ + H2O <=> Xanthosine 5'-phosphate + NADH + H+ (R01130, EC 1.1.1.205). Catalysed by IMP dehydrogenase: L483_05005.
2. Xanthosine 5'-phosphate <=> GMP. ATP + Xanthosine 5'-phosphate + Ammonia <=> AMP + Diphosphate + GMP (R01230, EC 6.3.5.2). Catalysed by GMP synthase (glutamine-hydrolysing): guaA (L483_05010). Alternatively: ATP + Xanthosine 5'-phosphate + L-Glutamine + H2O <=> AMP + Diphosphate + GMP + L-Glutamate (R01231, EC 6.3.5.2). Catalysed by GMP synthase (glutamine-hydrolysing): guaA.
3. GMP <=> GDP. ATP + GMP <=> ADP + GDP (R00332, EC 2.7.4.8). Catalysed by guanylate kinase: L483_31620.
4. GDP <=> GTP. ATP + GDP <=> ADP + GTP (R00330, EC 2.7.4.6). Catalysed by nucleoside-diphosphate kinase: L483_04295.

[Pyrimidine ribonucleotide biosynthesis, UMP => UDP/UTP,CDP/CTP (module M00052, complete in this genome)]
1. UMP <=> UDP. ATP + UMP <=> ADP + UDP (R00158, EC 2.7.4.22). Catalysed by uridylate kinase: L483_05550.
2. UDP <=> UTP. ATP + UDP <=> ADP + UTP (R00156, EC 2.7.4.6). Catalysed by nucleoside-diphosphate kinase: L483_04295.
3. UTP <=> CTP. ATP + UTP + Ammonia <=> ADP + Orthophosphate + CTP (R00571, EC 6.3.4.2). Catalysed by CTP synthase: pyrG (L483_05630). Alternatively: ATP + UTP + L-Glutamine + H2O <=> ADP + Orthophosphate + CTP + L-Glutamate (R00573, EC 6.3.4.2). Catalysed by CTP synthase: pyrG.
4. CTP <=> CDP. ATP + CDP <=> ADP + CTP (R00570, EC 2.7.4.6). Catalysed by nucleoside-diphosphate kinase: L483_04295.

[ADP-LDmanHep biosynthesis, sedoheptulose-7P => ADP-LDmanHep (module M00064, complete in this genome)]
1. Sedoheptulose 7-phosphate <=> D-glycero-beta-D-manno-Heptose 7-phosphate (R05645, EC 5.3.1.28). Catalysed by D-sedoheptulose 7-phosphate isomerase: L483_27045.
2. D-glycero-beta-D-manno-Heptose 7-phosphate <=> D-glycero-beta-D-manno-Heptose 1,7-bisphosphate. ATP + D-glycero-beta-D-manno-Heptose 7-phosphate <=> ADP + D-glycero-beta-D-manno-Heptose 1,7-bisphosphate (R05646, EC 2.7.1.167). Catalysed by D-beta-D-heptose 7-phosphate kinase / D-beta-D-heptose 1-phosphate adenosyltransferase: L483_29805.
3. D-glycero-beta-D-manno-Heptose 1,7-bisphosphate <=> D-glycero-beta-D-manno-Heptose 1-phosphate. D-glycero-beta-D-manno-Heptose 1,7-bisphosphate + H2O <=> D-glycero-beta-D-manno-Heptose 1-phosphate + Orthophosphate (R05647, EC 3.1.3.82). Catalysed by D-glycero-D-manno-heptose 1,7-bisphosphate phosphatase: L483_32350.
4. D-glycero-beta-D-manno-Heptose 1-phosphate <=> ADP-D-glycero-beta-D-manno-heptose. ATP + D-glycero-beta-D-manno-Heptose 1-phosphate <=> Diphosphate + ADP-D-glycero-beta-D-manno-heptose (R05644, EC 2.7.7.70). Catalysed by D-beta-D-heptose 7-phosphate kinase / D-beta-D-heptose 1-phosphate adenosyltransferase: L483_29805.
5. ADP-D-glycero-beta-D-manno-heptose <=> ADP-L-glycero-beta-D-manno-heptose (R05176, EC 5.1.3.20). Catalysed by ADP-L-glycero-D-manno-heptose 6-epimerase: L483_17205.

[Tyrosine degradation, tyrosine => homogentisate (module M00044, complete in this genome)]
1. L-Tyrosine <=> 3-(4-Hydroxyphenyl)pyruvate. L-Tyrosine + 2-Oxoglutarate <=> 3-(4-Hydroxyphenyl)pyruvate + L-Glutamate (R00734, EC 2.6.1.1, 2.6.1.57, 2.6.1.9). Catalysed by aspartate aminotransferase: L483_19525; histidinol-phosphate aminotransferase: L483_04710, L483_23420; aromatic-amino-acid transaminase: L483_07160, L483_18815.
2. 3-(4-Hydroxyphenyl)pyruvate <=> Homogentisate. 3-(4-Hydroxyphenyl)pyruvate + Oxygen <=> Homogentisate + CO2 (R02521, EC 1.13.11.27). Catalysed by 4-hydroxyphenylpyruvate dioxygenase: L483_13455.
3. Homogentisate <=> 4-Maleylacetoacetate. Homogentisate + Oxygen <=> 4-Maleylacetoacetate (R02519, EC 1.13.11.5). Catalysed by homogentisate 1,2-dioxygenase: L483_27555.
4. 4-Maleylacetoacetate <=> 4-Fumarylacetoacetate (R03181, EC 5.2.1.2). Catalysed by maleylacetoacetate isomerase: L483_27545.
5. 4-Fumarylacetoacetate <=> Acetoacetate + Fumarate. Acetoacetate + Fumarate <=> 4-Fumarylacetoacetate + H2O (R01364, EC 3.7.1.2). Catalysed by fumarylacetoacetase: L483_27550.

[Histidine degradation, histidine => N-formiminoglutamate => glutamate (module M00045, complete in this genome)]
1. L-Histidine <=> Urocanate. L-Histidine <=> Urocanate + Ammonia (R01168, EC 4.3.1.3). Catalysed by histidine ammonia-lyase: L483_30320.
2. Urocanate <=> 4-Imidazolone-5-propanoate. 4-Imidazolone-5-propanoate <=> Urocanate + H2O (R02914, EC 4.2.1.49). Catalysed by urocanate hydratase: L483_30325.
3. 4-Imidazolone-5-propanoate <=> N-Formimino-L-glutamate. 4-Imidazolone-5-propanoate + H2O <=> N-Formimino-L-glutamate (R02288, EC 3.5.2.7). Catalysed by imidazolonepropionase: L483_30310.
4. N-Formimino-L-glutamate <=> N-Formyl-L-glutamate. N-Formimino-L-glutamate + H2O <=> N-Formyl-L-glutamate + Ammonia (R02286, EC 3.5.3.13). Catalysed by formimidoylglutamate deiminase: L483_30340.
5. N-Formyl-L-glutamate <=> L-Glutamate. N-Formyl-L-glutamate + H2O <=> Formate + L-Glutamate (R00525, EC 3.5.1.68). Catalysed by N-formylglutamate deformylase: L483_30305.

[NAD biosynthesis, aspartate => quinolinate => NAD (module M00115, complete in this genome)]
1. L-Aspartate <=> Iminoaspartate. L-Aspartate + Oxygen <=> Iminoaspartate + Hydrogen peroxide (R00481, EC 1.4.3.16). Catalysed by L-aspartate oxidase: L483_26310.
2. Iminoaspartate <=> Quinolinate. Quinolinate + 2 H2O + Orthophosphate <=> Iminoaspartate + Glycerone phosphate (R04292, EC 2.5.1.72). Catalysed by quinolinate synthase: L483_25265.
3. Quinolinate <=> Nicotinate D-ribonucleotide. Nicotinate D-ribonucleotide + Diphosphate + CO2 <=> Quinolinate + 5-Phospho-alpha-D-ribose 1-diphosphate (R03348, EC 2.4.2.19). Catalysed by nicotinate-nucleotide pyrophosphorylase (carboxylating): L483_03950.
4. Nicotinate D-ribonucleotide <=> Deamino-NAD+. ATP + Nicotinate D-ribonucleotide <=> Diphosphate + Deamino-NAD+ (R03005, EC 2.7.7.18). Catalysed by nicotinate-nucleotide adenylyltransferase: L483_29190.
5. Deamino-NAD+ <=> NAD+. ATP + Deamino-NAD+ + Ammonia <=> AMP + Diphosphate + NAD+ (R00189, EC 6.3.1.5). Catalysed by NAD+ synthase: L483_29490.

[Coenzyme A biosynthesis, pantothenate => CoA (module M00120, complete in this genome)]
1. Pantothenate <=> D-4'-Phosphopantothenate. ATP + Pantothenate <=> ADP + D-4'-Phosphopantothenate (R03018, EC 2.7.1.33). Catalysed by type III pantothenate kinase: L483_02240.
2. D-4'-Phosphopantothenate <=> (R)-4'-Phosphopantothenoyl-L-cysteine. CTP + D-4'-Phosphopantothenate + L-Cysteine <=> CMP + Diphosphate + (R)-4'-Phosphopantothenoyl-L-cysteine (R04231, EC 6.3.2.5). Catalysed by phosphopantothenoylcysteine decarboxylase / phosphopantothenate---cysteine ligase: L483_31580.
